bin77.mdl (vicru93/Community-scale-metabolic-modelling-in-AD): Terpenoid backbone biosynthesis
Organism: an organism or community that the file does not name
9 reactions and 10 genes.
The model file names no subsystems; reactions are grouped by the subsystem or pathway that their identifiers have in BiGG, VMH, KEGG or MetaCyc, so a group may be only a fragment of its pathway.

1. 1-Deoxy-D-xylulose-5-phosphate isomeroreductase, EC 1.1.1.267
   NADP + 2-C-methyl-D-erythritol4-phosphate <-> NADPH + H+ + 1-deoxy-D-xylulose5-phosphate  (cytosol)
   Genes: bin77.fa_assembly.RAST.CDS.751 and bin77.fa_assembly.RAST.CDS.751_mRNA

2. CTP: 2-C-Methyl-D-erythritol 4-phosphate cytidylyltransferase, EC 2.7.7.60
   CTP + 2-C-methyl-D-erythritol4-phosphate -> PPi + 4--cytidine5-diphospho-2-C-methyl-D-erythritol  (cytosol)
   Genes: bin77.fa_assembly.RAST.CDS.55 and bin77.fa_assembly.RAST.CDS.55_mRNA

3. ATP:4-(Cytidine 5'-diphospho)-2-C-methyl-D-erythritol 2-phosphotransferase, EC 2.7.1.148
   ATP + 4--cytidine5-diphospho-2-C-methyl-D-erythritol -> ADP + H+ + 2-phospho-4--cytidine5-diphospho-2-C-methyl-D-erythritol  (cytosol)
   Genes: bin77.fa_assembly.RAST.CDS.843_mRNA and bin77.fa_assembly.RAST.CDS.843

4. 2-Phospho-4-(cytidine 5'-diphospho)-2-C-methyl-D-erythritol CMP-lyase (cyclizing), EC 4.6.1.12
   2-phospho-4--cytidine5-diphospho-2-C-methyl-D-erythritol <-> CMP + 2-C-methyl-D-erythritol2-4-cyclodiphosphate  (cytosol)
   Genes: bin77.fa_assembly.RAST.CDS.94 and bin77.fa_assembly.RAST.CDS.94_mRNA

5. 1-hydroxy-2-methyl-2-(E)-butenyl 4-diphosphate reductase (dmpp), EC 1.17.1.2
   NADH + H+ + 1-Hydroxy-2-methyl-2-butenyl 4-diphosphate -> DMAPP + H2O + NAD  (cytosol)

6. Dimethylallyl-diphosphate:isopentenyl-diphosphate, EC 2.5.1.1
   Isopentenyldiphosphate + DMAPP -> Geranyldiphosphate + PPi + H+  (cytosol)

7. Geranyl-diphosphate:isopentenyl-diphosphate geranyltrans-transferase, EC 2.5.1.10
   Isopentenyldiphosphate + Geranyldiphosphate -> PPi + H+ + Farnesyldiphosphate  (cytosol)

8. (2E,6E)-farnesyl-diphosphate:isopentenyl-diphosphate farnesyltranstransferase (adding 4 isopentenyl units), EC 2.5.1.30
   4 Isopentenyldiphosphate + Farnesyldiphosphate -> 4 PPi + 4 H+ + all-trans-Heptaprenyl diphosphate  (cytosol)
   Genes: bin77.fa_assembly.RAST.CDS.1454_mRNA and bin77.fa_assembly.RAST.CDS.1454

9. isopentenyl-diphosphate:NAD(P)+ oxidoreductase, EC 1.17.1.2
   NADPH + H+ + 1-Hydroxy-2-methyl-2-butenyl 4-diphosphate -> H2O + NADP + Isopentenyldiphosphate  (cytosol)